Phosphatidylethanolamine Biosynthesis PE(18:0/22:5(4Z,7Z,10Z,13Z,19Z)-O(16,17)) (SMP0127261, PW128880)

Organism: Homo sapiens
Category: Metabolite Pathway / Metabolic

Reactions among these elements
1. Ethanolamine + Adenosine triphosphate => O-Phosphoethanolamine + Adenosine diphosphate + Hydrogen Ion; catalysed by Choline/ethanolamine kinase (CHKA)
2. Cytidine triphosphate + O-Phosphoethanolamine => Pyrophosphate + CDP-ethanolamine; catalysed by Ethanolamine-phosphate cytidylyltransferase (PCYT2)

Proteins
Choline/ethanolamine kinase (CHKB, Q9Y259); Ethanolamine-phosphate cytidylyltransferase (PCYT2, Q99447); PhosphatidylSerine SYnthase; Choline/EthanolaminePhosphoTransferase

Genes in the diagram
CHKA, PTDSS1, PISD, CEPT1

Metabolites
Adenosine diphosphate; Adenosine triphosphate; Carbon dioxide; CDP-ethanolamine; Choline; Cytidine monophosphate; Cytidine triphosphate; Ethanolamine; Hydrogen Ion; L-Serine; O-Phosphoethanolamine; Phosphatidylcholine; Pyrophosphate

Description
Phosphatidylethanolamines (PE) are a class of phospholipids that incorporate a phosphoric acid headgroup into a diacylglycerol backbone. They are the second most abundant phospholipid in eukaryotic cell membranes, and contrary to phosphatidylcholine, it is concentrated with phosphatidylserine in the cell membrane's inner leaflet. In Homo sapiens, there exist two phosphatidylethanolamine biosynthesis pathways. In the visualization, all enzymes that are dark green in colour are membrane-localized. The first pathway synthesizes phosphatidylethanolamine from ethanolamine via the Kennedy pathway. First, the cytosol-localized enzyme choline/ethanolamine kinase catalyzes the conversion of choline into phosphocholine. Second, choline-phosphate cytidylyltransferase, localized to the endoplasmic reticulum membrane, catalyzes the conversion of phosphocholine to CDP-choline. Last, choline/ethanolaminephosphotransferase catalyzes phosphatidylcholine biosynthesis from CDP-choline. It requires either magnesium or manganese ions as cofactors. Phosphatidylethanolamine is also synthesized from phosphatidylserine at the mitochondrial inner membrane by phosphatidylserine decarboxylase. Phosphatidylserine, itself, is synthesized using a base-exchange reaction with phosphatidylcholine. This reaction is catalyzed by phosphatidylserine synthase which is located in the endoplasmic reticulum membrane.

References
PMID 22791820, PMID 10893425, PMID 19915674, PMID 1618328, PMID 16554811, PMID 15489334, PMID 9083101, PMID 14702039